Arachidonic acid metabolism in Ruminococcus albus (strain ATCC 27210 / DSM 20455 / JCM 14654 / NCDO 2250 / 7)
Subsystem of Path2Models BMID000000141664, a genome-scale metabolic model of Ruminococcus albus (strain ATCC 27210 / DSM 20455 / JCM 14654 / NCDO 2250 / 7). It holds 2 reactions and 2 genes.
The model assigns no subsystems; reactions are grouped by the KEGG pathway of their KEGG reaction, so a group may be only a fragment of its pathway. Arrows are two-way because the pipeline did not curate directions.

- 15(S)-HPETE(1-) + 2 glutathione <-> glutathione disulfide(2-) + H2O + 15(S)-HETE(1-) in the intracellular. Glutathione: 15-HPETE oxidoreductase (EC 1.11.1.9), encoded by Rumal_0616 or Rumal_3171.
- 2 glutathione + 5(S)-HPTE <-> glutathione disulfide(2-) + H2O + 5-hydroxy-6E,8Z,11Z,14Z-icosatetraenoate in the intracellular. Glutathione: 5-HPETE oxidoreductase (EC 1.11.1.9), encoded by Rumal_0616 or Rumal_3171.